Bile acid metabolism in Escherichia coli 55989
Subsystem of AGORA2 Escherichia coli 55989, a genome-scale metabolic model of Escherichia coli 55989, version 2.01. It holds 6 reactions and 2 genes.

1. 7-alpha-hydroxysteroid dehydrogenase
   Cholate + NAD+ <-> 3alpha,12alpha-Dihydroxy-7-oxo-5beta-cholanate + H+ + NADH  (cytosol)

2. 7-alpha hydroxysteroid dehydrogenase, NAD+ dependent, cholate specific, periplasmatic
   Cholate [periplasm] + NAD+ [cytosol] <-> 3alpha,12alpha-Dihydroxy-7-oxo-5beta-cholanate [periplasm] + H+ [cytosol] + NADH [cytosol]

3. 7-alpha hydroxysteroid dehydrogenase, NAD+ dependent, chenodeoxycholate specific, periplasmatic
   chenodeoxycholate [periplasm] + NAD+ [cytosol] <-> 7-Dehydrochenodeoxycholate [periplasm] + H+ [cytosol] + NADH [cytosol]

4. Glycodeoxycholate hydrolysis by bile salt hydrolase (EC 3.5.1.24), periplasmatic
   Glycodeoxycholic Acid + H2O -> deoxycholic acid + Glycine + H+  (periplasm)

5. rxn03289
   3alpha,7alpha,12alpha,24-Tetrahydroxy-5beta-cholestanoyl-CoA + NAD+ <-> 3alpha,7alpha,12alpha-trihydroxy-24-oxo-5beta-cholestan-26-oyl-CoA(4-) + H+ + NADH  (cytosol)
   Genes: EC55989_RS13305 or EC55989_RS22055

6. Taurodeoxycholate hydrolysis by bile salt hydrolase (EC 3.5.1.24), periplasmatic
   H2O + Taurodeoxycholic acid -> deoxycholic acid + Taurine  (periplasm)

Genes: EC55989_RS13305, EC55989_RS22055